KBase model GCF_000736415.1, a genome-scale metabolic model of Campylobacter iguaniorum: subsystems with one or two reactions
The model file names no subsystems; reactions are grouped by the subsystem or pathway that their identifiers have in BiGG, VMH, KEGG or MetaCyc, so a group may be only a fragment of its pathway.

Pyruvate metabolism
1. (S)-Malate:(acceptor) oxidoreductase (rxn00935_c0), EC 1.1.5.4
   FAD + H+ + L-Malate ⇌ Oxaloacetate + FADH2  (cytosol)
   Genes: CIG1485E_RS03615
2. (S)-Malate:NADP+ oxidoreductase(oxaloacetate-decarboxylating) (rxn00161_c0), EC 1.1.1.40
   NADP + L-Malate → NADPH + CO2 + Pyruvate  (cytosol)
   Genes: CIG1485E_RS07555

S-adenosyl-L-methionine cycle I
1. S-ribosylhomocysteine lyase (rxn05958_c0), EC 4.4.1.21
   S-Ribosylhomocysteine → Homocysteine + 4-5-dihydroxy-2-3-pentanedione  (cytosol)
   Genes: CIG1485E_RS02605

Phenylalanine metabolism
1. 2-phenylacetamide amidohydrolase (rxn01843_c0), EC 3.5.1.4
   H2O + H+ + 2-Phenylacetamide ⇌ NH3 + PACT  (cytosol)
   Genes: CIG1485E_RS00385 and CIG1485E_RS03390
2. L-Phenylalanine:2-oxoglutarate aminotransferase (rxn00493_c0), EC 2.6.1.1, 2.6.1.5, 2.6.1.57
   2-Oxoglutarate + L-Phenylalanine ⇌ L-Glutamate + Phenylpyruvate  (cytosol)
   Genes: CIG1485E_RS01410

superpathway of (Kdo)2-lipid A biosynthesis
1. D-arabinose-5-phosphate aldose-ketose-isomerase (rxn01117_c0), EC 5.3.1.13
   D-Arabinose5-phosphate ⇌ D-Ribulose5-phosphate  (cytosol)
   Genes: CIG1485E_RS08530

(aminomethyl)phosphonate degradation
1. diphosphate phosphohydrolase (rxn00001_c0), EC 3.6.1.1
   H2O + PPi → 2 Phosphate + H+  (cytosol)
   Genes: CIG1485E_RS06210

Cysteine Metabolism
1. O3-acetyl-L-serine:thiosulfate 2-amino-2-carboxyethyltransferase (reducing, L-cysteine-forming) (rxn05733_c0), EC 2.5.1.47, 2.5.1.49
   H2S2O3 + O-Acetyl-L-serine + trdrd → Acetate + H+ + Sulfite + L-Cysteine + trdox  (cytosol)
   Genes: CIG1485E_RS05150

Alternate Carbon Metabolism
1. Tricarballylate oxidase (rxn12500_c0)
   Ubiquinone-8 + tricarballylate ⇌ cis-Aconitate + Ubiquinol-8  (cytosol)
   Genes: CIG1485E_RS02410 and CIG1485E_RS02415

Taurine and hypotaurine metabolism
1. ATP:acetate phosphotransferase (rxn00225_c0), EC 2.7.2.1, 2.7.2.15
   ATP + Acetate ⇌ ADP + Acetylphosphate  (cytosol)
   Genes: CIG1485E_RS05325
2. acetyl-CoA:phosphate acetyltransferase (rxn00173_c0), EC 2.3.1.8
   Phosphate + Acetyl-CoA ⇌ CoA + Acetylphosphate  (cytosol)
   Genes: CIG1485E_RS05320

Purine and Pyrimidine Biosynthesis
1. dihydroorotic acid (menaquinone-8) (rxn08336_c0), EC 1.3.3.1
   S-Dihydroorotate + Menaquinone 8 → Orotate + Menaquinol 8  (cytosol)
   Genes: CIG1485E_RS05450

Methane metabolism
1. D-Fructose-1,6-bisphosphate 1-phosphohydrolase (rxn00549_c0), EC 3.1.3.11
   H2O + D-fructose-1,6-bisphosphate → Phosphate + D-fructose-6-phosphate  (cytosol)
   Genes: CIG1485E_RS05420
2. D-fructose-1,6-bisphosphate D-glyceraldehyde-3-phosphate-lyase (glycerone-phosphate-forming) (rxn00786_c0), EC 4.1.2.13
   D-fructose-1,6-bisphosphate ⇌ Glycerone-phosphate + Glyceraldehyde3-phosphate  (cytosol)
   Genes: CIG1485E_RS03300

superpathway of phospholipid biosynthesis I (bacteria)
1. acyl-CoA:sn-glycerol-3-phosphate 1-O-acyltransferase (rxn10204_c0), EC 2.3.1.15
   Glycerol-3-phosphate + strcoa → CoA + 1-octadecanoyl-sn-glycerol 3-phosphate  (cytosol)
   Genes: CIG1485E_RS01255 and CIG1485E_RS01270

Carbon fixation in photosynthetic organisms
1. Sedoheptulose 1,7-bisphosphate D-glyceraldehyde-3-phosphate-lyase (rxn01334_c0), EC 4.1.2.-, 4.1.2.13
   Sedoheptulose 1,7-bisphosphate ⇌ Glycerone-phosphate + D-Erythrose4-phosphate  (cytosol)
   Genes: CIG1485E_RS03300
2. D-Fructose 6-phosphate:D-glyceraldehyde-3-phosphate glycolaldehyde transferase (rxn00785_c0), EC 2.2.1.1
   D-fructose-6-phosphate + Glyceraldehyde3-phosphate ⇌ D-Xylulose5-phosphate + D-Erythrose4-phosphate  (cytosol)
   Genes: CIG1485E_RS00585

Peptidoglycan Metabolism
1. Undecaprenyl-diphospho-N-acetylmuramoyl-(N-acetylglucosamine)- (rxn03406_c0), EC 6.3.1.2
   ATP + NH3 + Undecaprenyl-diphospho-N-acetylmuramoyl-(N-acetylglucosamine)-L-alanyl-D-glutamyl-L-lysyl-D-alanyl-D-alanine → ADP + Phosphate + H+ + Undecaprenyl-diphospho-N-acetylmuramoyl-(N-acetylglucosamine)-L-alanyl-D-glutaminyl-L-lysyl-D-alanyl-D-alanine  (cytosol)
   Genes: CIG1485E_RS03645

Aminobenzoate degradation
1. Acylamide aminohydrolase (rxn03869_c0), EC 3.5.1.4
   H2O + Benzamide → NH3 + Benzoate  (cytosol)
   Genes: CIG1485E_RS00385 and CIG1485E_RS03390

superoxide radicals degradation
1. Superoxide:superoxide oxidoreductase (rxn00206_c0), EC 1.15.1.1
   2 H+ + 2 O2- → O2 + H2O2  (cytosol)
   Genes: CIG1485E_RS00395

superpathway of chorismate metabolism
1. GTP 7,8-8,9-dihydrolase (rxn00299_c0), EC 3.5.4.16
   H2O + GTP → Formate + H+ + 7,8-Dihydroneopterin 3'-triphosphate  (cytosol)
   Genes: CIG1485E_RS07955
2. 1,4-dihydroxy-2-naphthoate octaprenyltransferase (rxn08333_c0), EC 2.5.1.74
   1-4-Dihydroxy-2-naphthoate + Farnesylfarnesylgeraniol → CO2 + PPi + 2-Demethylmenaquinol 8  (cytosol)

TCA cycle VII (acetate-producers)
1. FAD-dependent malate dehydrogenase (rxn08900_c0), EC 1.1.5.4, 1.1.99.16
   L-Malate + Ubiquinone-8 → Oxaloacetate + Ubiquinol-8  (cytosol)
   Genes: CIG1485E_RS03615

Nitrogen metabolism
1. carbonate hydro-lyase (carbon-dioxide-forming) (rxn00102_c0), EC 4.2.1.1
   H+ + H2CO3 ⇌ H2O + CO2  (cytosol)
   Genes: CIG1485E_RS08115

Galactose metabolism
1. UDPglucose 4-epimerase (rxn00214_c0), EC 5.1.3.2
   UDP-glucose ⇌ UDP-galactose  (cytosol)
   Genes: CIG1485E_RS06995

Polyketide sugar unit biosynthesis
1. dTDP-4-amino-4,6-dideoxy-D-glucose:2-oxoglutarate aminotransferase (rxn01999_c0), EC 2.6.1.33
   2-Oxoglutarate + dTDP-4-amino-4,6-dideoxy-D-glucose ⇌ L-Glutamate + dTDP-4-oxo-6-deoxy-D-glucose  (cytosol)
   Genes: CIG1485E_RS00750 and CIG1485E_RS00765

Oxidoreduction of electron transfer metabolites
1. NADH dehydrogenase (ubiquinone-8 & 3.5 protons) (rxn10122_c0), EC 1.6.5.3
   NADH [cytosol] + 4.5 H+ [cytosol] + Ubiquinone-8 [cytosol] ⇌ NAD [cytosol] + 3.5 H+ [extracellular space] + Ubiquinol-8 [cytosol]
   Genes: CIG1485E_RS00860 and CIG1485E_RS00910 and CIG1485E_RS00855 and CIG1485E_RS00905 and CIG1485E_RS00885 and CIG1485E_RS00865 and CIG1485E_RS00890 and CIG1485E_RS00895 and CIG1485E_RS00870 and CIG1485E_RS00900 and CIG1485E_RS00915 and CIG1485E_RS00875 and CIG1485E_RS00880

Glyoxylate and dicarboxylate metabolism
1. hydrogen-peroxide:hydrogen-peroxide oxidoreductase (rxn00006_c0), EC 1.11.1.21, 1.11.1.6
   2 H2O2 ⇌ 2 H2O + O2  (cytosol)
   Genes: CIG1485E_RS03660
2. 10-Formyltetrahydrofolate amidohydrolase (rxn00691_c0), EC 3.5.1.10
   H2O + 10-Formyltetrahydrofolate → Formate + H+ + Tetrahydrofolate  (cytosol)
   Genes: CIG1485E_RS05280

rubber biosynthesis
1. Farnesyl diphosphate:Isopentenyl diphosphate farnesyl cistransferase (rxn03843_c0), EC 2.5.1.-
   Isopentenyldiphosphate + Farnesyldiphosphate → PPi + H+ + trans,trans,cis-Geranylgeranyl diphosphate  (cytosol)
   Genes: CIG1485E_RS04015

Propanoate metabolism
1. propanoyl-CoA:phosphate propanoyltransferase (rxn00670_c0), EC 2.3.1.-, 2.3.1.222, 2.3.1.8
   Phosphate + Propionyl-CoA ⇌ CoA + Propionyl phosphate  (cytosol)
   Genes: CIG1485E_RS05320
2. ATP:propanoate phosphotransferase (rxn00985_c0), EC 2.7.2.1, 2.7.2.15
   ATP + Propionate ⇌ ADP + Propionyl phosphate  (cytosol)
   Genes: CIG1485E_RS05325

Butanoate metabolism
1. rxn02527 (rxn02527_c0), EC 1.1.1.-
   NADH + H+ + Butanal ⇌ NAD + n-Butanol  (cytosol)
   Genes: CIG1485E_RS06580 and CIG1485E_RS01190
2. Acetoacetate:CoA ligase (AMP-forming) (rxn00988_c0), EC 6.2.1.16
   ATP + CoA + Acetoacetate → PPi + AMP + H+ + Acetoacetyl-CoA  (cytosol)
   Genes: CIG1485E_RS07835

Glutathione metabolism
1. L-cysteinylglycine dipeptidase (rxn00650_c0), EC 3.4.11.1, 3.4.11.2, 3.4.11.23
   H2O + Cys-Gly ⇌ Glycine + L-Cysteine  (cytosol)
   Genes: CIG1485E_RS00505 or CIG1485E_RS06055 or CIG1485E_RS07285 or CIG1485E_RS05610
2. glutathione gamma-glutamylaminopeptidase (rxn00350_c0), EC 2.3.2.2, 3.4.19.13
   L-Glutamate + Cys-Gly → H2O + GSH  (cytosol)

ATP biosynthesis
1. F(1)-ATPase (rxn10042_c0), EC 3.6.3.14, 7.1.2.2
   ADP [cytosol] + Phosphate [cytosol] + 4 H+ [extracellular space] ⇌ H2O [cytosol] + ATP [cytosol] + 3 H+ [cytosol]
   Genes: CIG1485E_RS07395 and CIG1485E_RS07380 and CIG1485E_RS07390 and CIG1485E_RS07385 and CIG1485E_RS07375 and CIG1485E_RS06100

aerobic respiration I (cytochrome c)
1. fumarate reductase complex (i.e. FRD, involved in anaerobic respiration, repressed in aerobic respiration) (rxn09272_c0), EC 1.3.5.1, 1.3.99.1
   Succinate + Ubiquinone-8 ⇌ Fumarate + Ubiquinol-8  (cytosol)
   Genes: CIG1485E_RS02615 or (CIG1485E_RS02610 and CIG1485E_RS02615)

Selenocompound metabolism
1. ATP:selenide, water phosphotransferase (rxn02569_c0), EC 2.7.9.3
   H2O + ATP + Selenide ⇌ Phosphate + AMP + 2 H+ + Selenophosphate  (cytosol)
   Genes: CIG1485E_RS01770

Benzoate degradation
1. 4-Carboxymuconolactone carboxy-lyase (rxn02483_c0), EC 4.1.1.44
   H+ + 4-Carboxymuconolactone → CO2 + 3-oxoadipate-enol-lactone  (cytosol)
   Genes: CIG1485E_RS08325
2. 4-oxalocrotonate tautomerase (rxn02788_c0), EC 5.3.2.-, 5.3.2.6
   2-Hydroxymuconate → 4-Oxalocrotonate  (cytosol)
   Genes: CIG1485E_RS01975

beta-Alanine metabolism
1. L-aspartate 1-carboxy-lyase (beta-alanine-forming) (rxn00346_c0), EC 4.1.1.11, 4.1.1.15
   L-Aspartate + H+ → CO2 + beta-Alanine  (cytosol)
   Genes: CIG1485E_RS00560
2. (R)-Pantoate:beta-alanine ligase (AMP-forming) (rxn01791_c0), EC 6.3.2.1
   ATP + beta-Alanine + Pantoate → PPi + AMP + 2 H+ + PAN  (cytosol)
   Genes: CIG1485E_RS06905

long-chain fatty acid activation
1. acyl-coenzyme A ligase (rxn09449_c0), EC 6.2.1.3
   ATP + CoA + ocdca → PPi + AMP + H+ + strcoa  (cytosol)
   Genes: CIG1485E_RS07835
2. acyl-coenzyme A ligase (rxn05736_c0), EC 6.2.1.3
   ATP + CoA + Myristic acid → PPi + AMP + H+ + Myristoyl-CoA  (cytosol)
   Genes: CIG1485E_RS07835

Central Metabolism
1. 2-oxoglutarate synthase (rev) (rxn05939_c0), EC 1.2.7.3
   CO2 + H+ + Succinyl-CoA + Reducedferredoxin ⇌ CoA + 2-Oxoglutarate + Oxidizedferredoxin  (cytosol)
   Genes: CIG1485E_RS04420 or CIG1485E_RS04410 or CIG1485E_RS04415 or CIG1485E_RS04425

Carbon fixation pathways in prokaryotes
1. Succinate:(acceptor) oxidoreductase (rxn00288_c0), EC 1.3.99.1
   Fumarate + FADH2 → FAD + Succinate + H+  (cytosol)
   Genes: CIG1485E_RS02610 and CIG1485E_RS02615

Glycerolipid metabolism
1. Glycerol:NAD+ oxidoreductase (rxn00763_c0), EC 1.1.1.-, 1.1.1.1, 1.1.1.21
   NAD + Glycerol ⇌ NADH + H+ + D-Glyceraldehyde  (cytosol)
   Genes: CIG1485E_RS07995 and CIG1485E_RS08725
2. ATP:glycerol 3-phosphotransferase (rxn00615_c0), EC 2.7.1.30
   ATP + Glycerol → ADP + H+ + Glycerol-3-phosphate  (cytosol)

Channel-type facilitator
1. potassium transport out via proton antiport (rxn05596_c0), EC 2.A.37.-.-
   H+ [extracellular space] + K+ [cytosol] ⇌ H+ [cytosol] + K+ [extracellular space]
   Genes: CIG1485E_RS07740 or CIG1485E_RS07735

Styrene degradation
1. AMID5 (rxn03839_c0), EC 3.5.1.4
   H2O + Acrylamide → NH3 + Acrylate  (cytosol)
   Genes: CIG1485E_RS00385 and CIG1485E_RS03390

Nucleotide Metabolism
1. adenylate kinase (Inorganic triphosphate) (rxn10052_c0)
   AMP + Triphosphate ⇌ ADP + PPi  (cytosol)
   Genes: CIG1485E_RS06205

arsenic detoxification (mammals)
1. arsenite transporter via uniport (rxn05507_c0)
   Arsenite [cytosol] ⇌ Arsenite [extracellular space]
   Genes: CIG1485E_RS06570

superpathway of histidine, purine, and pyrimidine biosynthesis
1. (S)-dihydroorotate:quinone oxidoreductase (rxn08335_c0), EC 1.3.3.1, 1.3.5.2
   S-Dihydroorotate + Ubiquinone-8 → Orotate + Ubiquinol-8  (cytosol)
   Genes: CIG1485E_RS05450

Transport, Outer Membrane Porin
1. Potassium uptake (rxn05206_c0), EC 1.A.1.-.-
   K+ [extracellular space] ⇌ K+ [cytosol]
   Genes: CIG1485E_RS02250

Tryptophan metabolism
1. Indole-3-acetamide amidohydrolase (rxn02222_c0), EC 3.5.1.4
   H2O + Indole-3-acetamide → NH3 + Indoleacetate  (cytosol)
   Genes: CIG1485E_RS00385 and CIG1485E_RS03390

Fatty acid activation
1. fatty-acid--CoA ligase (octadecenoate) (rxn09448_c0)
   ATP + CoA + octadecenoate → PPi + AMP + Octadecenoyl-CoA  (cytosol)
   Genes: CIG1485E_RS07835

L-lysine biosynthesis I
1. L-Aspartate-4-semialdehyde hydro-lyase (adding pyruvate and cyclizing) (rxn01644_c0), EC 4.2.1.52
   Pyruvate + L-Aspartate4-semialdehyde → 2 H2O + H+ + Dihydrodipicolinate  (cytosol)

Lipid A-core biosynthesis (E. coli K-12)
1. heptosyltransferase I (LPS core synthesis) (rxn08710_c0), EC 2.4.-.-
   3 H+ + kdo2-lipid a + ADP-L-glycero-D-manno-heptose → ADP + heptosyl-kdo2-lipidA  (cytosol)
2. heptosyltransferase II (LPS core synthesis) (rxn08711_c0), EC 2.-.-.-
   ADP-L-glycero-D-manno-heptose + heptosyl-kdo2-lipidA → ADP + heptosyl-heptosyl-kdo2-lipidA  (cytosol)

Threonine and Lysine Metabolism
1. diaminopimelate dehydrogenase (rxn10484_c0)
   NADPH + NH3 + 2 H+ + tetrahydrodipicolinate → NADP + meso-2,6-Diaminopimelate  (cytosol)

L-isoleucine degradation I
1. (S)-3-methyl-2-oxopentanoate:NAD+ 2-oxidoreductase (CoA-methylbutanoylating) (rxn02269_c0), EC 1.2.1.-, 1.2.1.25
   NAD + CoA + 3MOP → NADH + CO2 + 2-Methylbutyryl-CoA  (cytosol)

L-leucine degradation I
1. 4-methyl-2-oxopentanoate:NAD+ oxidoreductase (CoA-mehtylpropanoylating) (rxn01207_c0), EC 1.2.1.25
   NAD + CoA + 4MOP → NADH + CO2 + Isovaleryl-CoA  (cytosol)

Caffeine metabolism
1. rxn07760 (rxn07760_c0), EC 1.13.12.-
   H2O + NADP + Formaldehyde + XAN → NADPH + O2 + H+ + 1-Methylxanthine  (cytosol)
2. rxn07766 (rxn07766_c0), EC 1.13.12.-
   H2O + NADP + Formaldehyde + 1-Methylxanthine → NADPH + O2 + H+ + Theophylline  (cytosol)

Teichoic acid biosynthesis
1. trans-hexaprenyltranstransferase (rxn03891_c0), EC 2.5.1.-, 2.5.1.30
   Isopentenyldiphosphate + all-trans-Hexaprenyl diphosphate → PPi + H+ + all-trans-Heptaprenyl diphosphate  (cytosol)

Lipids
1. b-ketoacyl synthetase (n-C14:0) (rxn05744_c0)
   12 NADPH + Acetyl-CoA + 17 H+ + 6 Malonyl-CoA → 5 H2O + 12 NADP + 7 CoA + 6 CO2 + Myristic acid  (cytosol)

Valine, leucine, and isoleucine metabolism
1. 3-isopropylmalate dehydrogenase (rxn13022_c0)
   NAD + 2-Isopropylmalate → NADH + CO2 + 4MOP  (cytosol)

Toluene degradation
1. 4-Hydroxybenzaldehyde:NADP+ oxidoreductase (rxn00958_c0), EC 1.2.1.7
   H2O + NADP + p-Hydroxybenzaldehyde → NADPH + 2 H+ + 4-Hydroxybenzoate  (cytosol)

Chloroalkane and chloroalkene degradation
1. Formaldehyde:NAD+ oxidoreductase (rxn00429_c0), EC 1.2.1.46
   NADH + Formate + 2 H+ → H2O + NAD + Formaldehyde  (cytosol)

Fatty acid synthesis
1. Fatty acid biosynthesis (n-C18:0) (rxn10954_c0)
   16 NADPH + 15 H+ + Acetoacetyl-ACP + 7 Malonyl-acyl-carrierprotein- → 8 H2O + 16 NADP + 7 CO2 + 7 ACP + Octadecanoyl-ACP  (cytosol)